246787.511 (emmamglass/ProbioticsAndWomensHealth): Chloroalkane and chloroalkene degradation
Organism: Bacteroides cellulosilyticus
5 reactions and 8 genes.
The model file names no subsystems; reactions are grouped by the subsystem or pathway that their identifiers have in BiGG, VMH, KEGG or MetaCyc, so a group may be only a fragment of its pathway.
Identifiers like mvn:Mevan_1152 are KEGG genes, often of other species, which seem to stand in for this genome's matching genes.

- Ethyne + H2O + ATP + H+ + Reducedferredoxin <-> Ethylene + ADP + Phosphate + Oxidizedferredoxin in the cytosol. Reduced Ferredoxin:Acetylene Oxidoreductase (Atp-Hydrolysing) (EC 1.18.6.1), encoded by mvn:Mevan_1152 or kor:AWR26_13280 or geo:Geob_2455 or chd:Calhy_2145.
- cis-1,3-Dichloropropene + H2O <-> cis-3-Chloro-2-propene-1-ol + H+ + Cl- in the cytosol. cis-1,3-Dichloropropene chlorohydrolase (EC 3.8.1.5), encoded by dia:Dtpsy_1592.
- Dutch liquid + H2O <-> 2-Chloroethanol + H+ + Cl- in the cytosol. 1,2-Dichloroethane halidohydrolase (EC 3.8.1.5), encoded by dia:Dtpsy_1592.
- trans-1,3-Dichloropropene + H2O <-> trans-3-Chloro-2-propene-1-ol + H+ + Cl- in the cytosol. trans-1,3-Dichloropropene chlorohydrolase (EC 3.8.1.5), encoded by dia:Dtpsy_1592.
- NAD + cis-3-Chloro-2-propene-1-ol <-> cis-3-Chloroallyl aldehyde + NADH + H+ in the cytosol. cis-3-Chloro-2-propene-1-ol:NAD+ oxidoreductase (EC 1.1.1.1), encoded by mwa:E4K62_17995 or ttm:Tthe_0864 or bfr:BF1290.